Propanoate metabolism in Escherichia coli D9
Subsystem of AGORA2 Escherichia coli D9, a genome-scale metabolic model of Escherichia coli D9, version 2.01. It holds 11 reactions and 14 genes.

reaction | equation | compartment | EC | gene rule | PMID
Acetoacetyl Coenzyme A:Acetate Coa-Transferase | Acetoacetate + ATP + CoA → Acetoacetyl-CoA + AMP + Diphosphate | cytosol | 6.2.1.16 | SSJG_RS17915 and unknown gene | -
Methylmalonyl-CoA mutase | Succinyl-CoA ⇌ (R)-methylmalonyl-CoA(5-) | cytosol | 5.4.99.2 | SSJG_RS11785 | -
2-Oxobutanoate formate lyase | 2-Oxobutanoate + CoA → Formate + Propanoyl-CoA | cytosol | 2.3.1.54 | (SSJG_RS00345 or SSJG_RS03000 or SSJG_RS13295 or SSJG_RS03645) or SSJG_RS13295 | -
2-Methylcitrate Synthase | H2O + Oxaloacetate + Propanoyl-CoA → 2-methylcitrate(3-) + CoA + H+ | cytosol | 2.3.3.5 | SSJG_RS06875 | -
2-methylcitrate dehydratase | 2-methylcitrate(3-) → (Z)-but-2-ene-1,2,3-tricarboxylate + H2O | cytosol | 4.2.1.79 | SSJG_RS06870 | -
2-methylisocitrate dehydratase | (Z)-but-2-ene-1,2,3-tricarboxylate + H2O → (2S,3R)-3-hydroxybutane-1,2,3-tricarboxylate | cytosol | 4.2.1.99 | - | -
methylisocitrate lyase | (2S,3R)-3-hydroxybutane-1,2,3-tricarboxylate ⇌ Pyruvate + Succinate | cytosol | 4.1.3.30 | SSJG_RS06880 | -
Phosphate acetyltransferase | phosphate + Propanoyl-CoA → CoA + Propanoyl phosphate | cytosol | 2.3.1.8 | SSJG_RS20235 | -
Propionate kinase | ADP + Propanoyl phosphate ⇌ ATP + Propionate | cytosol | 2.7.2.1 | (SSJG_RS20230 or SSJG_RS13300) or SSJG_RS13300 | -
Acetate Coenzyme A Ligase (ADP-Forming) | ATP + CoA + Propionate → ADP + phosphate + Propanoyl-CoA | cytosol | 6.2.1.13 | SSJG_RS06865 and SSJG_RS09725 | -
Acetyl Coenzyme A Synthase (Propionate) | ATP + CoA + Propionate → AMP + Propanoyl-CoA + Diphosphate | cytosol | 6.2.1.17 | SSJG_RS06865 | -